Akkermansia muciniphila ATCC BAA 835 (maitevs/proyecto_redes): Nucleotide Metabolism
Organism: Akkermansia muciniphila
3 reactions and 3 genes.
The model file names no subsystems; reactions are grouped by the subsystem or pathway that their identifiers have in BiGG, VMH, KEGG or MetaCyc, so a group may be only a fragment of its pathway.

1. Adenylate kinase (Inorganic triphosphate), EC 2.7.4.3
   AMP + Triphosphate(5-) <=> ADP + Diphosphate  (cytosol)
   Genes: 349741.23.peg.1106

2. CTP Synthase (NH3), EC 6.3.4.2
   ATP-energy + Ammonium + UTP => ADP + CTP + 2 H+ + phosphate  (cytosol)
   Genes: 349741.23.peg.207

3. Phosphoribosylaminoimidazole carboxylase
   5-amino-1-(5-phospho-D-ribosyl)imidazole + ATP-energy + Bicarbonate => 5-amino-1-(5-phospho-D-ribosyl)imidazole-4-carboxylate + ADP + H+ + phosphate  (cytosol)
   Genes: 349741.23.peg.141